Path2Models BMID000000141223: Reactions with no subsystem (part 5 of 6)
Organism: Xenorhabdus nematophila (strain ATCC 19061 / DSM 3370 / LMG 1036 / NCIB 9965 / AN6)
776 reactions and 898 genes.

- H(+) + NADH(2-) + 2-methylbutanal <=> 2-methylbutan-1-ol + NAD(+) in the intracellular. MNXR22908_i (EC 1.1.1.1), encoded by MetaCyc_GHY4_1513_MONOMER or MetaCyc_GHY4_2055_MONOMER or MetaCyc_GHY4_2476_MONOMER.
- H(+) + NADH(2-) + a [2-oxoglutarate dehydrogenase E2 protein] N6-lipoyl-L-lysine <=> a [2-oxoglutarate dehydrogenase E2 protein] N6-dihydrolipoyl-L-lysine + NAD(+) in the intracellular. MNXR22917_i (EC 1.8.1.4), encoded by MetaCyc_GHY4_1086_MONOMER.
- H(+) + a [2-oxoglutarate dehydrogenase E2 protein] N6-dihydrolipoyl-L-lysine + succinyl-CoA <=> CoA + a [2-oxoglutarate dehydrogenase E2 protein] N6-S-succinyldihydrolipoyl-L-lysine in the intracellular. MNXR63852_i (EC 2.3.1.61), encoded by MetaCyc_GHY4_1416_MONOMER.
- 2 H(+) + a [2-oxoglutarate dehydrogenase E2 protein] N6-lipoyl-L-lysine + 2-oxoglutarate <=> a [2-oxoglutarate dehydrogenase E2 protein] N6-S-succinyldihydrolipoyl-L-lysine + CO(2) in the intracellular. MNXR19607_i (EC 1.2.4.2), encoded by MetaCyc_GHY4_1415_MONOMER.
- H(+) + a 2(R)-hydroperoxy fatty acid <=> CO(2) + H2O + fatty aldehyde in the intracellular. MNXR63219_i, no gene assigned.
- H2O + fatty aldehyde + NAD(+) <=> 2 H(+) + NADH(2-) + a 2,3,4-saturated fatty acid in the intracellular. MNXR64144_i (EC 1.2.1.-), no gene assigned.
- H2O + a 2,3,4-saturated fatty acyl CoA <=> H(+) + CoA + a 2,3,4-saturated fatty acid in the intracellular. MNXR64197_i (EC 3.1.2.2), no gene assigned.
- diphosphate(3-) + AMP + a 2,3,4-saturated fatty acyl CoA <=> CoA + ATP + a 2,3,4-saturated fatty acid in the intracellular. MNXR61858_i (EC 6.2.1.3), encoded by MetaCyc_GHY4_1298_MONOMER or MetaCyc_GHY4_1048_MONOMER or MetaCyc_GHY4_2156_MONOMER or MetaCyc_GHY4_2184_MONOMER.
- H(+) + NADH(2-) + a [lipoyl-carrier protein] N6-lipoyl-L-lysine <=> a [lipoyl-carrier protein] N6-dihydrolipoyl-L-lysine + NAD(+) in the intracellular. MNXR61473_i (EC 1.8.1.4), encoded by MetaCyc_GHY4_1086_MONOMER.
- H(+) + NADH(2-) + propanoyl-CoA <=> CoA + NAD(+) + propanal in the intracellular. MNXR62675_i (EC 1.2.1.-), no gene assigned.
- H(+) + NADH(2-) + 3-indoleglycolaldehyde <=> NAD(+) + indole-3-glycol in the intracellular. MNXR22689_i (EC 1.1.1.1), encoded by MetaCyc_GHY4_1513_MONOMER or MetaCyc_GHY4_2055_MONOMER or MetaCyc_GHY4_2476_MONOMER.
- H(+) + NADH(2-) + 2D-2,3,5/4,6-pentahydroxycyclohexanone <=> myo-inositol + NAD(+) in the intracellular. MNXR37199_i (EC 1.1.1.18), encoded by MetaCyc_GHY4_112_MONOMER or MetaCyc_GHY4_2972_MONOMER.
- H2O + 1D-myo-inositol (2) monophosphate <=> myo-inositol + phosphate in the intracellular. MNXR63326_i, no gene assigned.
- H2O + myo-inositol monophosphate <=> myo-inositol + phosphate in the intracellular. MNXR37344_i (EC 3.1.3.25), encoded by MetaCyc_GHY4_3288_MONOMER or MetaCyc_GHY4_4335_MONOMER.
- H2O + 1D-myo-inositol 6-phosphate(2-) <=> myo-inositol + phosphate in the intracellular. MNXR58022_i (EC 3.1.3.25), no gene assigned.
- myo-inositol + phosphate <=> 1D-myo-inositol (5)-monophosphate + H2O in the intracellular. MNXR62244_i (EC 3.1.3.25), no gene assigned.
- H(+) + NADH(2-) + (5-hydroxyindol-3-yl)acetaldehyde <=> NAD(+) + 5-hydroxytryptophol in the intracellular. MNXR21032_i (EC 1.1.1.1), encoded by MetaCyc_GHY4_1513_MONOMER or MetaCyc_GHY4_2055_MONOMER or MetaCyc_GHY4_2476_MONOMER.
- H(+) + NADH(2-) + 3-methylbutanal <=> isoamylol + NAD(+) in the intracellular. 3-Methylbutanol:NAD(P) oxidoreductase (EC 1.1.1.1, 1.1.1.265), encoded by MetaCyc_GHY4_1513_MONOMER or MetaCyc_GHY4_2055_MONOMER or MetaCyc_GHY4_2476_MONOMER.
- phytol + NAD(+) <=> phytenal: C20H38O + NADH(2-) + H(+) in the intracellular. RXN66-478, encoded by MetaCyc_GHY4_1513_MONOMER or MetaCyc_GHY4_2055_MONOMER or MetaCyc_GHY4_2476_MONOMER.
- H(+) + NADH(2-) + 3-methoxy-4-hydroxyphenylglycolaldehyde <=> 3-methoxy-4-hydroxyphenylglycol + NAD(+) in the intracellular. MNXR21100_i (EC 1.1.1.1), encoded by MetaCyc_GHY4_1513_MONOMER or MetaCyc_GHY4_2055_MONOMER or MetaCyc_GHY4_2476_MONOMER.
- H(+) + NADH(2-) + ketone <=> a secondary alcohol + NAD(+) in the intracellular. Secondary_alcohol:NAD+ oxidoreductase (EC 1.1.1.1, 1.1.1.-), encoded by MetaCyc_GHY4_1513_MONOMER or MetaCyc_GHY4_2055_MONOMER or MetaCyc_GHY4_2476_MONOMER.
- H(+) + NADH(2-) + 3-methylthiopropanal <=> 3-methylthiopropanol + NAD(+) in the intracellular. MNXR22914_i (EC 1.1.1.1), encoded by MetaCyc_GHY4_1513_MONOMER or MetaCyc_GHY4_2055_MONOMER or MetaCyc_GHY4_2476_MONOMER.
- H(+) + NADH(2-) + 3-oxodecanoyl-CoA <=> (S)-3-hydroxydecanoyl-CoA + NAD(+) in the intracellular. MNXR62610_i (EC 1.1.1.35), encoded by MetaCyc_GHY4_3179_MONOMER or MetaCyc_GHY4_3849_MONOMER.
- H(+) + NADH(2-) + 3-oxohexanoyl-CoA <=> (S)-3-hydroxyhexanoyl-CoA + NAD(+) in the intracellular. MNXR62629_i (EC 1.1.1.35), encoded by MetaCyc_GHY4_3179_MONOMER or MetaCyc_GHY4_3849_MONOMER.
- H(+) + NADH(2-) + 4-hydroxybenzoyl-acetyl-CoA <=> 3-(4-hydroxyphenyl)-3-hydroxy-propionyl-CoA + NAD(+) in the intracellular. MNXR21331_i (EC 1.1.1.35), encoded by MetaCyc_GHY4_3179_MONOMER or MetaCyc_GHY4_3849_MONOMER.
- H2O + 4-coumaroyl-CoA <=> 3-(4-hydroxyphenyl)-3-hydroxy-propionyl-CoA in the intracellular. MNXR21330_i (EC 4.2.1.17), encoded by MetaCyc_GHY4_1770_MONOMER or MetaCyc_GHY4_1771_MONOMER or MetaCyc_GHY4_4589_MONOMER or MetaCyc_GHY4_4590_MONOMER.
- H(+) + NADH(2-) + 3-[(3aS,4S,5R,7aS)-5-hydroxy-7a-methyl-1-oxo-octahydro-1H-inden-4-yl]-3-oxopropanoyl-CoA <=> NAD(+) + 3-[(3aS,4S,5R,7aS)-5-hydroxy-7a-methyl-1-oxo-octahydro-1H-inden-4-yl]-3-hydroxypropanoyl-CoA in the intracellular. MNXR22345_i (EC 1.1.1.35), encoded by MetaCyc_GHY4_3179_MONOMER or MetaCyc_GHY4_3849_MONOMER.
- H2O + (2E)-3-[(3aS,4S,5R,7aS)-5-hydroxy-7a-methyl-1-oxo-octahydro-1H-inden-4-yl]prop-2-enoyl-CoA <=> 3-[(3aS,4S,5R,7aS)-5-hydroxy-7a-methyl-1-oxo-octahydro-1H-inden-4-yl]-3-hydroxypropanoyl-CoA in the intracellular. MNXR22344_i (EC 4.2.1.-), no gene assigned.
- H(+) + NADH(2-) + 3,22-dioxochol-4-en-24-oyl-CoA <=> NAD(+) + 22-hydroxy-3-oxochol-4-en-24-oyl-CoA in the intracellular. MNXR22324_i (EC 1.1.1.35), encoded by MetaCyc_GHY4_3179_MONOMER or MetaCyc_GHY4_3849_MONOMER.
- H(+) + NADH(2-) + 3-oxo-fatty acyl-CoA(4-) <=> a (3S)-3-hydroxyacyl-CoA + NAD(+) in the intracellular. MNXR61444_i (EC 1.1.1.211, 1.1.1.35), encoded by MetaCyc_GHY4_3179_MONOMER or MetaCyc_GHY4_3849_MONOMER.
- a (3R)-3-hydroxyacyl-CoA <=> a (3S)-3-hydroxyacyl-CoA in the intracellular. MNXR20609_i (EC 5.1.2.3), encoded by MetaCyc_GHY4_3179_MONOMER.
- H2O + a trans-2-enoyl-CoA <=> a (3S)-3-hydroxyacyl-CoA in the intracellular. MNXR20333_i (EC 4.2.1.17, 4.2.1.74), encoded by MetaCyc_GHY4_1770_MONOMER or MetaCyc_GHY4_1771_MONOMER or MetaCyc_GHY4_4589_MONOMER or MetaCyc_GHY4_4590_MONOMER.
- H(+) + NADH(2-) + 3,24-dioxocholest-4-en-26-oyl-CoA <=> NAD(+) + 24-hydroxy-3-oxocholest-4-en-26-oyl-CoA in the intracellular. MNXR22320_i (EC 1.1.1.35), encoded by MetaCyc_GHY4_3179_MONOMER or MetaCyc_GHY4_3849_MONOMER.
- H(+) + NADH(2-) + L-sorbopyranose <=> L-iditol + NAD(+) in the intracellular. L-iditol:NAD+ 2-oxidoreductase (EC 1.1.1.14), encoded by MetaCyc_GHY4_4071_MONOMER or MetaCyc_GHY4_4257_MONOMER.
- NAD(+) <=> cyclic ADP-ribose: C15H20N5O13P2 + nicotinamide in the intracellular. RXN-13872, no gene assigned.
- cyclic ADP-ribose: C15H20N5O13P2 + H2O <=> ADP-D-ribose + H(+) in the intracellular. RXN-13873, no gene assigned.
- NADH(2-) + H2O <=> (6S)-6beta-hydroxy-1,4,5,6-tetrahydronicotinamide adenine dinucleotide in the intracellular. MNXR22348_i, no gene assigned.
- NADH(2-) + H2O <=> (6R)-6beta-hydroxy-1,4,5,6-tetrahydronicotinamide adenine dinucleotide in the intracellular. MNXR22349_i, no gene assigned.
- 2 H(+) + L-2-amino-3-oxobutanoate <=> ammonioacetone + CO(2) in the intracellular. R03758 (EC 1.1.1.103), no gene assigned.
- H(+) + (3E)-5-oxopent-3-ene-1,2,5-tricarboxylate <=> CO(2) + 2-oxohept-3-enedioate in the intracellular. MNXR7076_i (EC 4.1.1.68), encoded by MetaCyc_GHY4_828_MONOMER.
- phytenate: C20H37O2 + ATP + CoA <=> phytenoyl-CoA: C41H68N7O17P3S + AMP + diphosphate(3-) in the intracellular. RXN66-480, encoded by MetaCyc_GHY4_1298_MONOMER or MetaCyc_GHY4_1048_MONOMER or MetaCyc_GHY4_2156_MONOMER or MetaCyc_GHY4_2184_MONOMER.
- diphosphate(3-) + AMP + 3-[(3aS,4S,7aS)-7a-methyl-1,5-dioxo-octahydro-1H-inden-4-yl]propanoyl-CoA <=> CoA + ATP + 9,17-dioxo-1,2,3,4,10,19-hexanorandrostan-5-oate in the intracellular. MNXR22341_i (EC 6.2.1.3), encoded by MetaCyc_GHY4_1298_MONOMER or MetaCyc_GHY4_1048_MONOMER or MetaCyc_GHY4_2156_MONOMER or MetaCyc_GHY4_2184_MONOMER.
- diphosphate(3-) + AMP + α-linolenoyl-CoA <=> CoA + ATP + alpha-linolenate in the intracellular. MNXR55347_i (EC 6.2.1.3), encoded by MetaCyc_GHY4_1298_MONOMER or MetaCyc_GHY4_1048_MONOMER or MetaCyc_GHY4_2156_MONOMER or MetaCyc_GHY4_2184_MONOMER.
- 2 H(+) + 3-oxocholest-4-en-26-oate + CoA + ATP <=> diphosphate(3-) + AMP + 3-oxocholest-4-en-26-oyl-CoA in the intracellular. MNXR62670_i (EC 6.2.1.3), encoded by MetaCyc_GHY4_1298_MONOMER or MetaCyc_GHY4_1048_MONOMER or MetaCyc_GHY4_2156_MONOMER or MetaCyc_GHY4_2184_MONOMER.
- H2O + dATP <=> H(+) + diphosphate(3-) + dAMP in the intracellular. MNXR3900_i (EC 3.6.1.-), encoded by MetaCyc_GHY4_2147_MONOMER.
- diphosphate(3-) + AMP + eicosapentaenoyl-CoA <=> CoA + all-cis-5,8,11,14,17-icosapentaenoate + ATP in the intracellular. MNXR62726_i (EC 6.2.1.3), encoded by MetaCyc_GHY4_1298_MONOMER or MetaCyc_GHY4_1048_MONOMER or MetaCyc_GHY4_2156_MONOMER or MetaCyc_GHY4_2184_MONOMER.
- H(+) + diphosphate(3-) + N-acetylmuramoyl-L-alanyl-D-isoglutaminyl-N-(β-D-asparaginyl)-L-lysyl-D-alanyl-D-alanine-diphosphoundecaprenyl-N-acetylglucosamine + AMP <=> N-acetylmuramoyl-L-alanyl-D-isoglutaminyl-N-(β-D-asparatyl)-L-lysyl-D-alanyl-D-alanine-diphosphoundecaprenyl-N-acetylglucosamine + NH4(+) + ATP in the intracellular. MNXR21397_i (EC 6.3.1.-), encoded by MetaCyc_GHY4_721_MONOMER.
- caprate + CoA + ATP <=> diphosphate(3-) + AMP + decanoyl-CoA in the intracellular. MNXR1994_i (EC 6.2.1.3), encoded by MetaCyc_GHY4_1298_MONOMER.
- diphosphate(3-) + AMP + octanoyl-CoA(4-) <=> CoA + ATP + octanoate in the intracellular. MNXR2041_i (EC 6.2.1.2, 6.2.1.3), encoded by MetaCyc_GHY4_1298_MONOMER.
- pristanate + CoA + ATP <=> pristanoyl-CoA + diphosphate(3-) + AMP in the intracellular. RXN66-484, encoded by MetaCyc_GHY4_1298_MONOMER.
- diphosphate(3-) + (Z)-15-tetracosenoyl-CoA + AMP <=> CoA + ATP + nervonate in the intracellular. MNXR55353_i (EC 6.2.1.3), encoded by MetaCyc_GHY4_1298_MONOMER or MetaCyc_GHY4_1048_MONOMER or MetaCyc_GHY4_2156_MONOMER or MetaCyc_GHY4_2184_MONOMER.
- a carboxy-adenylated small subunit of molybdopterin synthase + diphosphate(3-) <=> a small subunit of molybdopterin synthase + ATP in the intracellular. MNXR21418_i (EC 2.7.7.80), no gene assigned.
- H(+) + ATP + molybdopterin(3-) <=> diphosphate(3-) + adenylyl-molybdopterin in the intracellular. MNXR63502_i (EC 2.7.7.75), no gene assigned.
- H(+) + molybdic acid + adenylyl-molybdopterin <=> 3 H(+) + AMP + H2O + MoO2-molybdopterin cofactor in the intracellular. adenylyl-molybdopterin:molybdate molybdate transferase (AMP-forming) (EC 2.10.1.1), encoded by MetaCyc_GHY4_1492_MONOMER.
- H(+) + 2 phosphate <=> diphosphate(3-) + H2O in the intracellular. diphosphate phosphohydrolase (EC 3.6.1.1), encoded by MetaCyc_GHY4_485_MONOMER or MetaCyc_GHY4_4256_MONOMER.
- H(+) + isobutyryl-CoA + FAD <=> H(+) + FADH2 + methylacrylyl-CoA in the intracellular. MNXR62024_i (EC 1.3.8.-), encoded by MetaCyc_GHY4_1712_MONOMER.
- H2O + methylacrylyl-CoA <=> 3-hydroxy-2-methylpropanoyl-CoA(4-) in the intracellular. MNXR62029_i (EC 4.2.1.17), encoded by MetaCyc_GHY4_1770_MONOMER or MetaCyc_GHY4_1771_MONOMER or MetaCyc_GHY4_4589_MONOMER or MetaCyc_GHY4_4590_MONOMER.
- H(+) + CoA + 3-hydroxy-2-isobutyrate <=> 3-hydroxy-2-methylpropanoyl-CoA(4-) + H2O in the intracellular. 3-Hydroxy-2-methylpropanoyl-CoA hydrolase (EC 3.1.2.4), encoded by MetaCyc_GHY4_4589_MONOMER.
- 2 H(+) + 2 superoxide <=> hydrogen peroxide + dioxygen in the intracellular. superoxide:superoxide oxidoreductase (EC 1.15.1.1), encoded by MetaCyc_GHY4_53_MONOMER or MetaCyc_GHY4_1882_MONOMER.
- H(+) + 2-iminoacetate + hydrogen peroxide <=> glycine + dioxygen in the intracellular. MNXR22261_i (EC 1.4.3.19), no gene assigned.
- S-alkyl-L-cysteine + glycine <=> a [Cys-Gly]-S-conjugate + H2O in the intracellular. MNXR36124_i (EC 3.4.11.2), encoded by MetaCyc_GHY4_1593_MONOMER.
- H2O + 4-hydroxy-2-nonenal-[Cys-Gly] conjugate <=> glycine + 4-hydroxy-2-nonenal-[L-Cys] conjugate in the intracellular. MNXR63160_i (EC 3.4.11.2), no gene assigned.
- 2 Fe(2+) + 2 dioxygen <=> 2 Fe(3+) + 2 superoxide in the intracellular. MNXR22215_i, no gene assigned.
- H(+) + Fe(2+) + hydrogen peroxide <=> Fe(3+) + H2O + hydroxyl in the intracellular. MNXR62621_i, no gene assigned.
- H(+) + 8-oxo-GTP <=> GTP + hydroxyl in the intracellular. MNXR62371_i, no gene assigned.
- H(+) + 8-oxo-dGTP <=> dGTP(3-) + hydroxyl in the intracellular. MNXR62372_i, no gene assigned.
- H(+) + 2 nitrate + NADP(+) <=> 2 nitric oxide + 2 dioxygen + NADPH in the intracellular. nitric oxide, NADPH2:oxygen oxidoreductase (EC 1.14.12.17), encoded by MetaCyc_GHY4_3285_MONOMER.
- (4S)-4-hydroxy-2,3,4,5-tetrahydro-(2S)-dipicolinate + NADPH + H(+) <=> (S)-2,3,4,5-tetrahydrodipicolinate(2-) + NADP(+) + H2O in the intracellular. RXN-14014, encoded by MetaCyc_GHY4_3764_MONOMER.
- H(+) + (6E)-8-oxogeranial + NADPH <=> (6E)-8-oxogeraniol + NADP(+) in the intracellular. (6E)-8-oxogeraniol:NADP+ oxidoreductase (EC 1.1.1.-, 1.1.1.324), no gene assigned.
- H(+) + (6E)-8-oxogeranial + NADPH <=> (6E)-8-hydroxygeranial + NADP(+) in the intracellular. (6E)-8-hydroxygeranial:NADP+ oxidoreductase (EC 1.1.1.-, 1.1.1.324), no gene assigned.
- 2 H2O + CTP(3-) <=> H(+) + 2 H(+) + CMP + 2 phosphate in the intracellular. MNXR9881_i (EC 3.6.1.5), no gene assigned.
- 2 H(+) + S-adenosyl-L-homocysteine + dimethylarsinate <=> S-adenosyl-L-methionine + methylarsonous acid in the intracellular. S-adenosyl-L-methionine:methylarsonite As-methyltransferase (EC 2.1.1.137), encoded by MetaCyc_GHY4_1515_MONOMER.
- 2 H(+) + S-adenosyl-L-homocysteine + methylarsonate(1-) <=> H(+) + S-adenosyl-L-methionine + arsenite(1-) in the intracellular. S-adenosyl-L-methionine:arsenite As-methyltransferase (EC 2.1.1.137), encoded by MetaCyc_GHY4_1515_MONOMER.
- H(+) + S-adenosyl-L-homocysteine + a DNA-N4-methylcytosine <=> DNA-Cytosines + S-adenosyl-L-methionine in the intracellular. MNXR61481_i (EC 2.1.1.113), encoded by MetaCyc_GHY4_4796_MONOMER.
- H(+) + N1-methylguanine745 in 23S rRNA + S-adenosyl-L-homocysteine <=> guanine745 in 23S rRNA + S-adenosyl-L-methionine in the intracellular. MNXR57397_i (EC 2.1.1.187), encoded by MetaCyc_GHY4_1938_MONOMER.
- H(+) + S-adenosyl-L-homocysteine + a protein L-β-isoaspartate α-methyl ester <=> S-adenosyl-L-methionine + a [protein]-L-β-isoaspartate in the intracellular. MNXR19361_i (EC 2.1.1.77), encoded by MetaCyc_GHY4_3818_MONOMER.
- oxaloacetate + phosphate <=> bicarbonate + phosphoenolpyruvate in the intracellular. MNXR6776_i (EC 4.1.1.31), encoded by MetaCyc_GHY4_226_MONOMER.
- H2O + oxaloacetate + propanoyl-CoA <=> H(+) + CoA + (2S,3S)-2-methylcitrate(3-) in the intracellular. MNXR61478_i (EC 2.3.3.5), encoded by MetaCyc_GHY4_1229_MONOMER.
- (Z)-but-2-ene-1,2,3-tricarboxylate + H2O <=> (2S,3S)-2-methylcitrate(3-) in the intracellular. MNXR33677_i (EC 4.2.1.79), encoded by MetaCyc_GHY4_1228_MONOMER.
- H(+) + succinate(2-) + cystathionine <=> L-cysteine zwitterion + O-succinyl-L-homoserinate(1-) in the intracellular. R02508 (EC 2.5.1.48), encoded by metB [XNC1_0227].
- (5-hydroxyindol-3-yl)acetaldehyde + L-cysteine zwitterion <=> 5-hydroxyindole thiazolidine carboxylate + H2O in the intracellular. MNXR21031_i, no gene assigned.
- 'activated' tRNA + L-cysteine zwitterion <=> tRNA containing a thionucleotide + L-serine in the intracellular. L-Cysteine:tRNA sulfurtransferase (EC 2.8.1.4), encoded by MetaCyc_GHY4_3292_MONOMER.
- H(+) + HSO(3)(-) <=> HSO(3)(-) in the intracellular. MNXR23192_i, no gene assigned.
- pyruvate + 2-Hydroxyethyl-ThPP <=> H(+) + 2-acetyllactate + Thiamine diphosphate in the intracellular. 2-Acetolactate pyruvate-lyase (carboxylating) (EC 2.2.1.6), encoded by ilvG [XNC1_0368] or ilvM [XNC1_0369] or ilvI [XNC1_1045] or ilvN [XNC1_1046] or XNC1_RS15050 [XNC1_3581].
- H(+) + pyruvate + isothiocyanic acid <=> H(+) + 3-mercaptopyruvate + hydrogen cyanide in the intracellular. 3-mercaptopyruvate:cyanide sulfurtransferase (EC 2.8.1.2), encoded by MetaCyc_GHY4_1478_MONOMER.
- ADP + phosphate + succinyl-CoA <=> CoA + succinate(2-) + ATP in the intracellular. MNXR64187_i (EC 6.2.1.5), encoded by MetaCyc_GHY4_1417_MONOMER or MetaCyc_GHY4_1418_MONOMER.
- CoA + 2-methylacetoacetyl-CoA(4-) <=> acetyl-CoA(4-) + propanoyl-CoA in the intracellular. MNXR62028_i (EC 2.3.1.9), encoded by MetaCyc_GHY4_4593_MONOMER.
- CoA + 3-oxo-5,6-dehydrosuberyl-CoA <=> acetyl-CoA(4-) + 2,3-dehydroadipyl-CoA in the intracellular. MNXR63950_i (EC 2.3.1.16, 2.3.1.n11), encoded by MetaCyc_GHY4_4593_MONOMER.
- H2O + 2,3-dehydroadipyl-CoA <=> 3-hydroxyadipyl-CoA in the intracellular. MNXR63951_i (EC 4.2.1.17), encoded by MetaCyc_GHY4_1770_MONOMER or MetaCyc_GHY4_1771_MONOMER or MetaCyc_GHY4_4589_MONOMER or MetaCyc_GHY4_4590_MONOMER.
- CoA + 3-oxohexanoyl-CoA <=> acetyl-CoA(4-) + butanoyl-CoA in the intracellular. MNXR62627_i (EC 2.3.1.16), encoded by MetaCyc_GHY4_3180_MONOMER or MetaCyc_GHY4_3850_MONOMER.
- CoA + 3,22-dioxochol-4-en-24-oyl-CoA <=> acetyl-CoA(4-) + 3-oxo-23,24-bisnorchol-4-en-22-oyl-CoA in the intracellular. MNXR22325_i (EC 2.3.1.16), encoded by MetaCyc_GHY4_4593_MONOMER or MetaCyc_GHY4_3180_MONOMER or MetaCyc_GHY4_3850_MONOMER.
- CoA + 3-oxo-fatty acyl-CoA(4-) <=> acetyl-CoA(4-) + a 2,3,4-saturated fatty acyl CoA in the intracellular. MNXR61995_i (EC 2.3.1.16), encoded by MetaCyc_GHY4_4593_MONOMER or MetaCyc_GHY4_3180_MONOMER or MetaCyc_GHY4_3850_MONOMER.
- CoA + 3-oxodecanoyl-CoA <=> acetyl-CoA(4-) + octanoyl-CoA(4-) in the intracellular. MNXR63113_i (EC 2.3.1.16), encoded by MetaCyc_GHY4_4593_MONOMER.
- CoA + 4-hydroxybenzoyl-acetyl-CoA <=> acetyl-CoA(4-) + 4-hydroxybenzoyl-CoA(4-) in the intracellular. MNXR21332_i (EC 2.3.1.16), encoded by MetaCyc_GHY4_4593_MONOMER or MetaCyc_GHY4_3180_MONOMER or MetaCyc_GHY4_3850_MONOMER.
- CoA + acetoacetyl-CoA <=> 2 acetyl-CoA(4-) in the intracellular. MNXR61851_i (EC 2.3.1.9), encoded by MetaCyc_GHY4_3850_MONOMER.
- acetoacetate + butanoyl-CoA <=> butyrate + acetoacetyl-CoA in the intracellular. MNXR61623_i (EC 2.8.3.9), no gene assigned.
- H(+) + butyrate + 1,2-dibutyrin <=> tributyrin + H2O in the intracellular. MNXR10776_i (EC 3.1.1.13, 3.1.1.2, 3.1.1.3), encoded by MetaCyc_GHY4_2103_MONOMER.
- sucrose + 3'-phospho-L-histidine <=> a [protein]-L-histidine + sugar phosphate in the intracellular. MNXR61610_i (EC 2.7.1.69), encoded by MetaCyc_GHY4_1363_MONOMER or MetaCyc_GHY4_1933_MONOMER or MetaCyc_GHY4_3207_MONOMER or MetaCyc_GHY4_3210_MONOMER or MetaCyc_GHY4_4179_MONOMER.
- H(+) + a protein N-phospho-L-histidine + ADP <=> ATP + a [protein]-L-histidine in the intracellular. MNXR19579_i (EC 2.7.13.3), encoded by MetaCyc_GHY4_4411_MONOMER.
- a DNA containing 6-O-methylguanine + peptidyl-cysteine <=> DNA (without 6-O-methylguanine) + a protein-S-methyl-L-cysteine in the intracellular. MNXR61487_i (EC 2.1.1.63), encoded by MetaCyc_GHY4_1323_MONOMER or MetaCyc_GHY4_2588_MONOMER.
- (6R)-5,10-methylenetetrahydrofolate + H2O <=> formaldehyde + (6S)-5,6,7,8-tetrahydrofolate in the intracellular. R09093, no gene assigned.
- (6S)-5,6,7,8-tetrahydrofolate + N-formylmethionyl-tRNA(fMet) <=> 10-formyltetrahydrofolate(2-) + L-methionyl-tRNA(fMet) in the intracellular. MNXR62026_i (EC 2.1.2.9), encoded by MetaCyc_GHY4_351_MONOMER.
- H2O + acyl-CoA <=> H(+) + CoA + fatty acid anion in the intracellular. Acyl-CoA hydrolase (EC 3.1.2.18, 3.1.2.19, 3.1.2.20), encoded by MetaCyc_GHY4_971_MONOMER.
- H(+) + fatty acid anion + phosphate <=> acyl monophosphate + H2O in the intracellular. Acyl phosphate phosphohydrolase (EC 3.6.1.7), encoded by MetaCyc_GHY4_1984_MONOMER.
- H2O + cis-aconitate(3-) <=> D-threo-isocitrate(3-) in the intracellular. MNXR444_i (EC 4.2.1.3), encoded by MetaCyc_GHY4_1092_MONOMER or MetaCyc_GHY4_2410_MONOMER.
- citrate <=> D-threo-isocitrate(3-) in the intracellular. RXN-14047, encoded by MetaCyc_GHY4_1092_MONOMER or MetaCyc_GHY4_2410_MONOMER.
- 2 a biotinylated [BCCP monomer] <=> a biotinylated [BCCP dimer] in the intracellular. MNXR22800_i, no gene assigned.
- uracil + an AP(apurinic or apyrimidinic) site created by glycosylic bond cleavage <=> a DNA with uracil in the intracellular. MNXR24137_i (EC 3.2.2.27), encoded by MetaCyc_GHY4_3246_MONOMER.
- a purine 2'-deoxyribonucleoside: + phosphate <=> purine nucleobase + 2-deoxy-alpha-D-ribose 1-phosphate(2-) in the intracellular. RXN-14029, encoded by MetaCyc_GHY4_3774_MONOMER.
- purine ribonucleoside + phosphate <=> alpha-D-ribose 1-phosphate(2-) + purine nucleobase in the intracellular. MNXR37237_i (EC 2.4.2.1), encoded by MetaCyc_GHY4_3774_MONOMER.
- isocitrate(3-) <=> citrate in the intracellular. citrate hydroxymutase (EC 4.2.1.3), encoded by acnB [XNC1_1090] or acnA [XNC1_2415].
- 2 H(+) + N(2)-citryl-N(6)-acetyl-N(6)-hydroxylysine + 2 ADP + 2 phosphate <=> citrate + H2O + N(6)-acetyl-N(6)-hydroxy-L-lysine zwitterion + 2 ATP in the intracellular. MNXR62766_i (EC 6.3.2.38), no gene assigned.
- H2O + N(6)-acetyl-N(6)-hydroxy-L-lysine zwitterion + 2 ATP + N(2)-citryl-N(6)-acetyl-N(6)-hydroxylysine <=> 2 H(+) + aerobactin + 2 ADP + 2 phosphate in the intracellular. MNXR62767_i (EC 6.3.2.39), encoded by MetaCyc_GHY4_1302_MONOMER.
- (2S)-2-isopropylmalate(2-) <=> (2R,3S)-3-isopropylmalate(2-) in the intracellular. 3-isopropylmalate dehydratase (EC 4.2.1.33), encoded by XNC1_RS13020 [XNC1_3115] or XNC1_RS13015 [XNC1_3114] or MetaCyc_GHY4_3100_MONOMER or MetaCyc_GHY4_3101_MONOMER.
- H(+) + N-acetyl-D-glucosamine 6-phosphate + ADP <=> N-acetyl-beta-D-glucosamine + ATP in the intracellular. MNXR20567_i (EC 2.7.1.59), encoded by MetaCyc_GHY4_3747_MONOMER.
- N-acetyl-beta-D-glucosamine + 1,6-anhydro-N-acetyl-beta-muramate <=> N-acetyl-β-D-glucosamine(anhydrous)-N-acetylmuramate + H2O in the intracellular. MNXR63890_i (EC 3.2.1.52), encoded by MetaCyc_GHY4_1365_MONOMER or MetaCyc_GHY4_2717_MONOMER.
- GlcNAc-1,6-anhMurNAc-L-Ala-γ-D-Glu-DAP-D-Ala + H2O <=> N-acetyl-β-D-glucosamine(anhydrous)-N-acetylmuramate + L-alanyl-gamma-D-glutamyl-meso-diaminopimelate-D-alanine in the intracellular. MNXR24228_i (EC 3.5.1.28), encoded by MetaCyc_GHY4_1081_MONOMER or MetaCyc_GHY4_456_MONOMER or MetaCyc_GHY4_4013_MONOMER.
- H2O + pullulans <=> alpha-maltotriose in the intracellular. MNXR59098_i (EC 3.2.1.135, 3.2.1.41, 3.2.1.54), encoded by MetaCyc_GHY4_1399_MONOMER.
- H2O + alpha-maltotriose <=> beta-maltose + alpha-D-glucose in the intracellular. MNXR39720_i (EC 3.2.1.20), no gene assigned.
- beta-D-glucose + alpha-maltotetraose <=> alpha-maltotriose + beta-maltose in the intracellular. MNXR39730_i (EC 2.4.1.25), encoded by MetaCyc_GHY4_4262_MONOMER.
- linear maltodextrin + alpha-D-glucose <=> linear maltodextrin + beta-maltose in the intracellular. MNXR62566_i (EC 2.4.1.25), encoded by MetaCyc_GHY4_4262_MONOMER.
- linear maltodextrin + phosphate <=> linear maltodextrin + alpha-D-glucose 1-phosphate(2-) in the intracellular. 1,4-alpha-D-Glucan:orthophosphate alpha-D-glucosyltransferase (EC 2.4.1.1), encoded by MetaCyc_GHY4_4261_MONOMER.
- H2O + alpha-D-glucose 1-phosphate(2-) <=> D-glucopyranose + phosphate in the intracellular. D-Glucose-1-phosphate phosphohydrolase (EC 3.1.3.10), no gene assigned.
- alpha-maltotriose + glucan <=> D-glucopyranose + glucan in the intracellular. MNXR62592_i (EC 2.4.1.25), encoded by MetaCyc_GHY4_4262_MONOMER.
- beta-D-glucose 1-phosphate(2-) <=> alpha-D-glucose 1-phosphate(2-) in the intracellular. MNXR37313_i, no gene assigned.
- limit dextrin + alpha-D-glucose 1-phosphate(2-) <=> glycogen + phosphate in the intracellular. MNXR61973_i (EC 2.4.1.1), encoded by MetaCyc_GHY4_4261_MONOMER.
- alpha-maltotetraose + alpha-D-glucose 1-phosphate(2-) <=> glycogen + phosphate in the intracellular. MNXR37145_i (EC 2.4.1.1), encoded by MetaCyc_GHY4_4261_MONOMER.
- a long-linear glucan + phosphate <=> a long-linear glucan + alpha-D-glucose 1-phosphate(2-) in the intracellular. MNXR37629_i (EC 2.4.1.1), encoded by MetaCyc_GHY4_4261_MONOMER.
- a large-branched glucan + H2O <=> a long-linear glucan in the intracellular. MNXR22479_i (EC 3.2.1.41), encoded by MetaCyc_GHY4_1399_MONOMER.
- a long-linear glucan + alpha-D-glucose <=> a short glucan in the intracellular. MNXR22483_i (EC 2.4.1.25), encoded by MetaCyc_GHY4_4262_MONOMER.
- a linear malto-oligosaccharide + phosphate <=> a linear malto-oligosaccharide + alpha-D-glucose 1-phosphate(2-) in the intracellular. MNXR37560_i (EC 2.4.1.1), encoded by MetaCyc_GHY4_4261_MONOMER.
- alpha-D-glucose 1-phosphate(2-) <=> a debranched limit dextrin + phosphate in the intracellular. MNXR37839_i (EC 2.4.1.1), encoded by MetaCyc_GHY4_4261_MONOMER.
- beta-D-glucose + a debranched limit dextrin <=> a limit dextrin with short branches + H2O in the intracellular. MNXR19762_i (EC 3.2.1.33), no gene assigned.
- limit dextrin <=> a limit dextrin with short branches in the intracellular. MNXR63669_i (EC 2.4.1.25), encoded by MetaCyc_GHY4_4262_MONOMER.
- H2O + limit dextrin <=> alpha-maltotetraose + a debranched limit dextrin in the intracellular. MNXR63884_i (EC 3.2.1.33), no gene assigned.
- alpha-maltotriose + alpha-D-glucose 1-phosphate(2-) <=> alpha-maltotetraose + phosphate in the intracellular. MNXR39737_i (EC 2.4.1.1), encoded by MetaCyc_GHY4_4261_MONOMER.
- phosphate + alpha-D-glucose <=> alpha-D-glucose 1-phosphate(2-) + alpha-D-glucose in the intracellular. MNXR63885_i (EC 2.4.1.1), encoded by MetaCyc_GHY4_4261_MONOMER.
- H(+) + UDP-N-acetylmuramoyl-L-alanyl-D-gamma-glutamyl-meso-2,6-diaminoheptanedioate(4-) + ADP + phosphate <=> ATP + UDP-N-acetyl-alpha-D-muramate + L-Ala-D-Glu-meso-A2pm in the intracellular. MNXR56026_i (EC 6.3.2.-), encoded by MetaCyc_GHY4_487_MONOMER.
- DNA combined with exogenous DNA to form a recombinational junction <=> resolution of recombinational junction formation of two intact strands in the intracellular. MNXR19655_i (EC 3.1.22.4), encoded by MetaCyc_GHY4_3091_MONOMER or MetaCyc_GHY4_2149_MONOMER.
- glycolaldehyde + 2-amino-6-(hydroxymethyl)-7,8-dihydropteridin-4-ol <=> 7,8-dihydromonapterin in the intracellular. MNXR62226_i (EC 4.1.2.25), encoded by MetaCyc_GHY4_4069_MONOMER.
- H(+) + dTDP + alpha-D-FucNAc4-(1->4)-beta-D-ManNAcA-(1->4)-D-GlcNAc-undecaprenyl diphosphate <=> beta-D-ManNAcA-(1->4)-alpha-D-GlcNAc-1-diphospho-ditrans,octacis-undecaprenol + dTDP-4-acetamido-4,6-dideoxy-D-galactose in the intracellular. MNXR61951_i (EC 2.4.1.-), encoded by MetaCyc_GHY4_397_MONOMER.
- S-methyl-5-thio-D-ribulose 1-phosphate(2-) <=> 1-methylthio-xylulose 5-phosphate: C6H11O7PS in the intracellular. RXN-14006, no gene assigned.
- H2O + Asn-tRNA(Asn) <=> 2 H(+) + L-asparagine zwitterion + tRNA(Asn) in the intracellular. MNXR62606_i (EC 3.1.1.29), encoded by MetaCyc_GHY4_2100_MONOMER.
- H2O + an N-acetyl-D-galactosalaminyl-[glycoprotein] <=> Polysaccharide + N-acetyl-beta-D-galactosamine in the intracellular. MNXR62415_i (EC 3.2.1.52), encoded by MetaCyc_GHY4_1365_MONOMER or MetaCyc_GHY4_2717_MONOMER.
- 2 H(+) + Polysaccharide + ferulate <=> feruloyl-polysaccharide + H2O in the intracellular. 4-hydroxy-3-methoxycinnamoyl-sugar hydrolase (EC 3.1.1.73), no gene assigned.
- H2O + N-substituted aminoacyl-tRNA <=> an N-substituted amino acid + polynucleotide in the intracellular. MNXR61873_i (EC 3.1.1.29), encoded by MetaCyc_GHY4_2100_MONOMER.
- a peptidyl aminoacyl tRNA + polynucleotide <=> a peptidyl tRNA + alpha-aminoacyl-tRNA in the intracellular. MNXR62063_i (EC 2.3.2.12), encoded by MetaCyc_GHY4_68_MONOMER.
- polynucleotide <=> tRNA containing 5,6-dihydrouridine in the intracellular. MNXR63853_i, encoded by MetaCyc_GHY4_805_MONOMER or MetaCyc_GHY4_1467_MONOMER or MetaCyc_GHY4_3901_MONOMER.
- Leu-tRNA(Leu) + protein polypeptide chain <=> L-leucyl-protein + polynucleotide in the intracellular. L-Leucyl-tRNA:protein leucyltransferase (EC 2.3.2.6), encoded by MetaCyc_GHY4_1548_MONOMER.
- ethanol + phosphate <=> ethyl phosphate(2-) + H2O in the intracellular. MNXR23435_i (EC 3.1.3.1), encoded by MetaCyc_GHY4_2082_MONOMER.
- an N-acetyl-β-D-hexosaminide + H2O <=> an N-acetyl-β-D-hexosamine + A in the intracellular. MNXR61712_i (EC 3.2.1.52), encoded by MetaCyc_GHY4_1365_MONOMER or MetaCyc_GHY4_2717_MONOMER.
- double-stranded DNA <=> a 5' phosphodinucleotide + a 5'-phosphooligonucleotide in the intracellular. MNXR61645_i (EC 3.1.21.1), encoded by MetaCyc_GHY4_2077_MONOMER.